AGORA2 Campylobacter jejuni subsp jejuni 129 258: Fatty acid synthesis
Organism: Campylobacter jejuni subsp jejuni 129 258
99 reactions and 7 genes.

1. 2-methylpropionyl-ACPmalonyl-[acyl-carrier-protein] C-acyltransferase (decarboxylating), EC 2.3.1.41
   2-methylpropionyl-ACP,isobutyryl-ACP + H+ + Malonyl-[acyl-carrier protein] => 4-methyl-3-oxo-pentanoyl-ACP + acyl carrier protein + CO2  (cytosol)
   Genes: (CJE1_RS04035 or CJE1_RS07975) and CJE1_RS01745

2. 4-methyl-3-oxo-pentanoyl-ACPNADP+ oxidoreductase, EC 1.1.1.100
   4-methyl-3-oxo-pentanoyl-ACP + H+ + NADPH <=> 4-methyl-3-hydroxy-pentanoyl-ACP + NADP+  (cytosol)
   Genes: CJE1_RS01710 or CJE1_RS07920

3. 3-methylbutanoyl-ACPmalonyl-[acyl-carrier-protein] C-acyltransferase (decarboxylating), EC 2.3.1.41
   3-methylbutanoyl-ACP,isovaleryl-ACP + H+ + Malonyl-[acyl-carrier protein] => 5-methyl-3-oxo-hexanoyl-ACP + acyl carrier protein + CO2  (cytosol)
   Genes: (CJE1_RS07975 or CJE1_RS04035) and CJE1_RS01745

4. 5-methyl-3-oxo-hexanoyl-ACPNADP+ oxidoreductase, EC 1.1.1.100
   5-methyl-3-oxo-hexanoyl-ACP + H+ + NADPH <=> 5-methyl-3-hydroxy-hexanoyl-ACP + NADP+  (cytosol)
   Genes: CJE1_RS01710 or CJE1_RS07920

5. 5-methyl-3-hydroxy-hexanoyl-ACP hydro-lyase, EC 4.2.1.59
   5-methyl-3-hydroxy-hexanoyl-ACP => 5-methyl-trans-hex-2-enoyl-ACP + H2O  (cytosol)

6. 5-methyl-trans-hex-2-enoyl-ACPNAD+ oxidoreductase (A-specific), EC 1.3.1.9
   5-methyl-trans-hex-2-enoyl-ACP + H+ + NADH => 5-methyl-hexanoyl-ACP + NAD+  (cytosol)
   Genes: CJE1_RS03490

7. 5-methyl-hexanoyl-ACPmalonyl-[acyl-carrier-protein] C-acyltransferase (decarboxylating), EC 2.3.1.41
   5-methyl-hexanoyl-ACP + H+ + Malonyl-[acyl-carrier protein] => 7-methyl-3-oxo-octanoyl-ACP + acyl carrier protein + CO2  (cytosol)
   Genes: (CJE1_RS07975 or CJE1_RS04035) and CJE1_RS01745

8. 7-methyl-3-oxo-octanoyl-ACPNADP+ oxidoreductase, EC 1.1.1.100
   7-methyl-3-oxo-octanoyl-ACP + H+ + NADPH <=> 7-methyl-3-hydroxy-octanoyl-ACP + NADP+  (cytosol)
   Genes: CJE1_RS07920 or CJE1_RS01710

9. 7-methyl-3-hydroxy-octanoyl-ACP hydro-lyase, EC 4.2.1.59
   7-methyl-3-hydroxy-octanoyl-ACP => 7-methyl-trans-oct-2-enoyl-ACP + H2O  (cytosol)

10. 7-methyl-trans-oct-2-enoyl-ACPNAD+ oxidoreductase (A-specific), EC 1.3.1.9
   7-methyl-trans-oct-2-enoyl-ACP + H+ + NADH => 7-methyl-octanoyl-ACP + NAD+  (cytosol)
   Genes: CJE1_RS03490

11. 7-methyl-octanoyl-ACPmalonyl-[acyl-carrier-protein] C-acyltransferase (decarboxylating), EC 2.3.1.41
   7-methyl-octanoyl-ACP + H+ + Malonyl-[acyl-carrier protein] => 9-methyl-3-oxo-decanoyl-ACP + acyl carrier protein + CO2  (cytosol)
   Genes: (CJE1_RS04035 or CJE1_RS07975) and CJE1_RS01745

12. 9-methyl-3-oxo-decanoyl-ACPNADP+ oxidoreductase, EC 1.1.1.100
   9-methyl-3-oxo-decanoyl-ACP + H+ + NADPH <=> 9-methyl-3-hydroxy-decanoyl-ACP + NADP+  (cytosol)
   Genes: CJE1_RS07920 or CJE1_RS01710

13. 9-methyl-3-hydroxy-decanoyl-ACP hydro-lyase, EC 4.2.1.59
   9-methyl-3-hydroxy-decanoyl-ACP => 9-methyl-trans-dec-2-enoyl-ACP + H2O  (cytosol)

14. 9-methyl-trans-dec-2-enoyl-ACPNAD+ oxidoreductase (A-specific), EC 1.3.1.9
   9-methyl-trans-dec-2-enoyl-ACP + H+ + NADH => 9-methyl-decanoyl-ACP + NAD+  (cytosol)
   Genes: CJE1_RS03490

15. 9-methyl-decanoyl-ACPmalonyl-[acyl-carrier-protein] C-acyltransferase (decarboxylating), EC 2.3.1.41
   9-methyl-decanoyl-ACP + H+ + Malonyl-[acyl-carrier protein] => 11-methyl-3-oxo-dodecanoyl-ACP + acyl carrier protein + CO2  (cytosol)
   Genes: CJE1_RS01745 and (CJE1_RS04035 or CJE1_RS07975)

16. 11-methyl-3-oxo-dodecanoyl-ACPNADP+ oxidoreductase, EC 1.1.1.100
   11-methyl-3-oxo-dodecanoyl-ACP + H+ + NADPH <=> 11-methyl-3-hydroxy-dodecanoyl-ACP + NADP+  (cytosol)
   Genes: CJE1_RS01710 or CJE1_RS07920

17. 11-methyl-3-hydroxy-dodecanoyl-ACP hydro-lyase, EC 4.2.1.59
   11-methyl-3-hydroxy-dodecanoyl-ACP => 11-methyl-trans-dodec-2-enoyl-ACP + H2O  (cytosol)

18. 11-methyl-trans-dodec-2-enoyl-ACPNAD+ oxidoreductase (A-specific), EC 1.3.1.9
   11-methyl-trans-dodec-2-enoyl-ACP + H+ + NADH => 11-methyl-dodecanoyl-ACP + NAD+  (cytosol)
   Genes: CJE1_RS03490

19. 11-methyl-dodecanoyl-ACPmalonyl-[acyl-carrier-protein] C-acyltransferase (decarboxylating), EC 2.3.1.41
   11-methyl-dodecanoyl-ACP + H+ + Malonyl-[acyl-carrier protein] => 13-methyl-3-oxo-tetra-decanoyl-ACP + acyl carrier protein + CO2  (cytosol)
   Genes: (CJE1_RS07975 or CJE1_RS04035) and CJE1_RS01745

20. 13-methyl-3-oxo-tetra-decanoyl-ACPNADP+ oxidoreductase, EC 1.1.1.100
   13-methyl-3-oxo-tetra-decanoyl-ACP + H+ + NADPH <=> 13-methyl-3-hydroxy-tetra-decanoyl-ACP + NADP+  (cytosol)
   Genes: CJE1_RS07920 or CJE1_RS01710

21. 13-methyl-3-hydroxy-tetra-decanoyl-ACP hydro-lyase, EC 4.2.1.59
   13-methyl-3-hydroxy-tetra-decanoyl-ACP => 13-methyl-trans-tetra-dec-2-enoyl-ACP + H2O  (cytosol)

22. 13-methyl-trans-tetra-dec-2-enoyl-ACPNAD+ oxidoreductase (A-specific), EC 1.3.1.9
   13-methyl-trans-tetra-dec-2-enoyl-ACP + H+ + NADH => 13-methyl-tetra-decanoyl-ACP + NAD+  (cytosol)
   Genes: CJE1_RS03490

23. 13-methyl-tetra-decanoyl-ACPmalonyl-[acyl-carrier-protein] C-acyltransferase (decarboxylating), EC 2.3.1.41
   13-methyl-tetra-decanoyl-ACP + H+ + Malonyl-[acyl-carrier protein] => 15-methyl-3-oxo-hexa-decanoyl-ACP + acyl carrier protein + CO2  (cytosol)
   Genes: CJE1_RS01745 and (CJE1_RS07975 or CJE1_RS04035)

24. 15-methyl-3-oxo-hexa-decanoyl-ACPNADP+ oxidoreductase, EC 1.1.1.100
   15-methyl-3-oxo-hexa-decanoyl-ACP + H+ + NADPH <=> 15-methyl-3-hydroxy-hexa-decanoyl-ACP + NADP+  (cytosol)
   Genes: CJE1_RS07920 or CJE1_RS01710

25. 15-methyl-3-hydroxy-hexa-decanoyl-ACP hydro-lyase, EC 4.2.1.59
   15-methyl-3-hydroxy-hexa-decanoyl-ACP => 15-methyl-trans-hexa-dec-2-enoyl-ACP + H2O  (cytosol)

26. 15-methyl-trans-hexa-dec-2-enoyl-ACPNAD+ oxidoreductase (A-specific), EC 1.3.1.9
   15-methyl-trans-hexa-dec-2-enoyl-ACP + H+ + NADH => 15-methyl-hexa-decanoyl-ACP + NAD+  (cytosol)
   Genes: CJE1_RS03490

27. 4-methyl-3-oxo-hexanoyl-ACPmalonyl-[acyl-carrier-protein] C-acyltransferase (decarboxylating), EC 2.3.1.41
   2-methylbutanoyl-ACP,2-methylbutyryl-ACP + H+ + Malonyl-[acyl-carrier protein] => 4-methyl-3-oxo-hexanoyl-ACP + acyl carrier protein + CO2  (cytosol)
   Genes: CJE1_RS01745 and (CJE1_RS07975 or CJE1_RS04035)

28. 4-methyl-3-oxo-hexanoyl-ACPNADP+ oxidoreductase, EC 1.1.1.100
   4-methyl-3-oxo-hexanoyl-ACP + H+ + NADPH <=> 4-methyl-3-hydroxy-hexanoyl-ACP + NADP+  (cytosol)
   Genes: CJE1_RS01710 or CJE1_RS07920

29. 4-methyl-3-hydroxy-hexanoyl-ACP hydro-lyase, EC 4.2.1.59
   4-methyl-3-hydroxy-hexanoyl-ACP => 4-methyl-trans-hex-2-enoyl-ACP + H2O  (cytosol)

30. 4-methyl-trans-hex-2-enoyl-ACPNAD+ oxidoreductase (A-specific), EC 1.3.1.9
   4-methyl-trans-hex-2-enoyl-ACP + H+ + NADH => 4-methyl-hexanoyl-ACP + NAD+  (cytosol)
   Genes: CJE1_RS03490

31. 4-methyl-hexanoyl-ACPmalonyl-[acyl-carrier-protein] C-acyltransferase (decarboxylating), EC 2.3.1.41
   4-methyl-hexanoyl-ACP + H+ + Malonyl-[acyl-carrier protein] => 6-methyl-3-oxo-octanoyl-ACP + acyl carrier protein + CO2  (cytosol)
   Genes: (CJE1_RS07975 or CJE1_RS04035) and CJE1_RS01745

32. 6-methyl-3-oxo-octanoyl-ACPNADP+ oxidoreductase, EC 1.1.1.100
   6-methyl-3-oxo-octanoyl-ACP + H+ + NADPH <=> 6-methyl-3-hydroxy-octanoyl-ACP + NADP+  (cytosol)
   Genes: CJE1_RS01710 or CJE1_RS07920

33. 6-methyl-3-hydroxy-octanoyl-ACP hydro-lyase, EC 4.2.1.59
   6-methyl-3-hydroxy-octanoyl-ACP => 6-methyl-trans-oct-2-enoyl-ACP + H2O  (cytosol)

34. 6-methyl-trans-oct-2-enoyl-ACPNAD+ oxidoreductase (A-specific), EC 1.3.1.9
   6-methyl-trans-oct-2-enoyl-ACP + H+ + NADH => 6-methyl-octanoyl-ACP + NAD+  (cytosol)
   Genes: CJE1_RS03490

35. 6-methyl-octanoyl-ACPmalonyl-[acyl-carrier-protein] C-acyltransferase (decarboxylating), EC 2.3.1.41
   6-methyl-octanoyl-ACP + H+ + Malonyl-[acyl-carrier protein] => 8-methyl-3-oxo-decanoyl-ACP + acyl carrier protein + CO2  (cytosol)
   Genes: CJE1_RS01745 and (CJE1_RS04035 or CJE1_RS07975)

36. 8-methyl-3-oxo-decanoyl-ACPNADP+ oxidoreductase, EC 1.1.1.100
   8-methyl-3-oxo-decanoyl-ACP + H+ + NADPH <=> 8-methyl-3-hydroxy-decanoyl-ACP + NADP+  (cytosol)
   Genes: CJE1_RS07920 or CJE1_RS01710

37. 8-methyl-3-hydroxy-decanoyl-ACP hydro-lyase, EC 4.2.1.59
   8-methyl-3-hydroxy-decanoyl-ACP => 8-methyl-trans-dec-2-enoyl-ACP + H2O  (cytosol)

38. 8-methyl-trans-dec-2-enoyl-ACPNAD+ oxidoreductase (A-specific), EC 1.3.1.9
   8-methyl-trans-dec-2-enoyl-ACP + H+ + NADH => 8-methyl-decanoyl-ACP + NAD+  (cytosol)
   Genes: CJE1_RS03490

39. 8-methyl-decanoyl-ACPmalonyl-[acyl-carrier-protein] C-acyltransferase (decarboxylating), EC 2.3.1.41
   8-methyl-decanoyl-ACP + H+ + Malonyl-[acyl-carrier protein] => 10-methyl-3-oxo-dodecanoyl-ACP + acyl carrier protein + CO2  (cytosol)
   Genes: (CJE1_RS04035 or CJE1_RS07975) and CJE1_RS01745

40. 10-methyl-3-oxo-dodecanoyl-ACPNADP+ oxidoreductase, EC 1.1.1.100
   10-methyl-3-oxo-dodecanoyl-ACP + H+ + NADPH <=> 10-methyl-3-hydroxy-dodecanoyl-ACP + NADP+  (cytosol)
   Genes: CJE1_RS07920 or CJE1_RS01710

41. 10-methyl-3-hydroxy-dodecanoyl-ACP hydro-lyase, EC 4.2.1.59
   10-methyl-3-hydroxy-dodecanoyl-ACP => 10-methyl-trans-dodec-2-enoyl-ACP + H2O  (cytosol)

42. 10-methyl-trans-dodec-2-enoyl-ACPNAD+ oxidoreductase (A-specific), EC 1.3.1.9
   10-methyl-trans-dodec-2-enoyl-ACP + H+ + NADH => 10-methyl-dodecanoyl-ACP + NAD+  (cytosol)
   Genes: CJE1_RS03490

43. 10-methyl-dodecanoyl-ACPmalonyl-[acyl-carrier-protein] C-acyltransferase (decarboxylating), EC 2.3.1.41
   10-methyl-dodecanoyl-ACP + H+ + Malonyl-[acyl-carrier protein] => 12-methyl-3-oxo-tetra-decanoyl-ACP + acyl carrier protein + CO2  (cytosol)
   Genes: CJE1_RS01745 and (CJE1_RS04035 or CJE1_RS07975)

44. 12-methyl-3-oxo-tetra-decanoyl-ACPNADP+ oxidoreductase, EC 1.1.1.100
   12-methyl-3-oxo-tetra-decanoyl-ACP + H+ + NADPH <=> 12-methyl-3-hydroxy-tetra-decanoyl-ACP + NADP+  (cytosol)
   Genes: CJE1_RS07920 or CJE1_RS01710

45. 12-methyl-3-hydroxy-tetra-decanoyl-ACP hydro-lyase, EC 4.2.1.59
   12-methyl-3-hydroxy-tetra-decanoyl-ACP => 12-methyl-trans-tetra-dec-2-enoyl-ACP + H2O  (cytosol)

46. 12-methyl-trans-tetra-dec-2-enoyl-ACPNAD+ oxidoreductase (A-specific), EC 1.3.1.9
   12-methyl-trans-tetra-dec-2-enoyl-ACP + H+ + NADH => 12-methyl-tetra-decanoyl-ACP + NAD+  (cytosol)
   Genes: CJE1_RS03490

47. 12-methyl-tetra-decanoyl-ACPmalonyl-[acyl-carrier-protein] C-acyltransferase (decarboxylating), EC 2.3.1.41
   12-methyl-tetra-decanoyl-ACP + H+ + Malonyl-[acyl-carrier protein] => 14-methyl-3-oxo-hexa-decanoyl-ACP + acyl carrier protein + CO2  (cytosol)
   Genes: (CJE1_RS07975 or CJE1_RS04035) and CJE1_RS01745

48. 14-methyl-3-oxo-hexa-decanoyl-ACPNADP+ oxidoreductase, EC 1.1.1.100
   14-methyl-3-oxo-hexa-decanoyl-ACP + H+ + NADPH <=> 14-methyl-3-hydroxy-hexa-decanoyl-ACP + NADP+  (cytosol)
   Genes: CJE1_RS01710 or CJE1_RS07920

49. 14-methyl-3-hydroxy-hexa-decanoyl-ACP hydro-lyase, EC 4.2.1.59
   14-methyl-3-hydroxy-hexa-decanoyl-ACP => 14-methyl-trans-hexa-dec-2-enoyl-ACP + H2O  (cytosol)

50. 14-methyl-trans-hexa-dec-2-enoyl-ACPNAD+ oxidoreductase (A-specific), EC 1.3.1.9
   14-methyl-trans-hexa-dec-2-enoyl-ACP + H+ + NADH => 14-methyl-hexa-decanoyl-ACP + NAD+  (cytosol)
   Genes: CJE1_RS03490

51. 10-methyl-trans-undec-2-enoyl-ACPNAD+ oxidoreductase (A-specific), EC 1.3.1.9
   10-methyl-trans-undec-2-enoyl-ACP + H+ + NADH => 10-methyl-undecanoyl-ACP + NAD+  (cytosol)
   Genes: CJE1_RS03490

52. 10-methyl-undecanoyl-ACPmalonyl-[acyl-carrier-protein] C-acyltransferase (decarboxylating), EC 2.3.1.41
   10-methyl-undecanoyl-ACP + H+ + Malonyl-[acyl-carrier protein] => 12-methyl-3-oxo-tridecanoyl-ACP + acyl carrier protein + CO2  (cytosol)
   Genes: CJE1_RS01745 and (CJE1_RS07975 or CJE1_RS04035)

53. 12-methyl-3-oxo-tridecanoyl-ACPNADP+ oxidoreductase, EC 1.1.1.100
   12-methyl-3-oxo-tridecanoyl-ACP + H+ + NADPH <=> 12-methyl-3-hydroxy-tridecanoyl-ACP + NADP+  (cytosol)
   Genes: CJE1_RS01710 or CJE1_RS07920

54. 12-methyl-trans-tridec-2-enoyl-ACPNAD+ oxidoreductase (A-specific), EC 1.3.1.9
   12-methyl-trans-tridec-2-enoyl-ACP + H+ + NADH => 12-methyl-tridecanoyl-ACP + NAD+  (cytosol)
   Genes: CJE1_RS03490

55. 12-methyl-tridecanoyl-ACPmalonyl-[acyl-carrier-protein] C-acyltransferase (decarboxylating), EC 2.3.1.41
   12-methyl-tridecanoyl-ACP + H+ + Malonyl-[acyl-carrier protein] => 14-methyl-3-oxo-pentadecanoyl-ACP + acyl carrier protein + CO2  (cytosol)
   Genes: (CJE1_RS07975 or CJE1_RS04035) and CJE1_RS01745

56. 14-methyl-3-oxo-pentadecanoyl-ACPNADP+ oxidoreductase, EC 1.1.1.100
   14-methyl-3-oxo-pentadecanoyl-ACP + H+ + NADPH <=> 14-methyl-3-hydroxy-pentadecanoyl-ACP + NADP+  (cytosol)
   Genes: CJE1_RS01710 or CJE1_RS07920

57. 14-methyl-trans-pentadec-2-enoyl-ACPNAD+ oxidoreductase (A-specific), EC 1.3.1.9
   14-methyl-trans-pentadec-2-enoyl-ACP + H+ + NADH => 14-methyl-pentadecanoyl-ACP + NAD+  (cytosol)
   Genes: CJE1_RS03490

58. 4-methyl-trans-pent-2-enoyl-ACPNAD+ oxidoreductase (A-specific), EC 1.3.1.9
   4-methyl-trans-pent-2-enoyl-ACP + H+ + NADH => 4-methyl-pentanoyl-ACP + NAD+  (cytosol)
   Genes: CJE1_RS03490

59. 4-methyl-pentanoyl-ACPmalonyl-[acyl-carrier-protein] C-acyltransferase (decarboxylating), EC 2.3.1.41
   4-methyl-pentanoyl-ACP + H+ + Malonyl-[acyl-carrier protein] => 6-methyl-3-oxo-heptanoyl-ACP + acyl carrier protein + CO2  (cytosol)
   Genes: (CJE1_RS04035 or CJE1_RS07975) and CJE1_RS01745

60. 6-methyl-3-oxo-heptanoyl-ACPNADP+ oxidoreductase, EC 1.1.1.100
   6-methyl-3-oxo-heptanoyl-ACP + H+ + NADPH <=> 6-methyl-3-hydroxy-heptanoyl-ACP + NADP+  (cytosol)
   Genes: CJE1_RS01710 or CJE1_RS07920

61. 6-methyl-trans-hept-2-enoyl-ACPNAD+ oxidoreductase (A-specific), EC 1.3.1.9
   6-methyl-trans-hept-2-enoyl-ACP + H+ + NADH => 6-methyl-heptanoyl-ACP + NAD+  (cytosol)
   Genes: CJE1_RS03490

62. 6-methyl-heptanoyl-ACPmalonyl-[acyl-carrier-protein] C-acyltransferase (decarboxylating), EC 2.3.1.41
   6-methyl-heptanoyl-ACP + H+ + Malonyl-[acyl-carrier protein] => 8-methyl-3-oxo-nonanoyl-ACP + acyl carrier protein + CO2  (cytosol)
   Genes: (CJE1_RS07975 or CJE1_RS04035) and CJE1_RS01745

63. 8-methyl-3-oxo-nonanoyl-ACPNADP+ oxidoreductase, EC 1.1.1.100
   8-methyl-3-oxo-nonanoyl-ACP + H+ + NADPH <=> 8-methyl-3-hydroxy-nonanoyl-ACP + NADP+  (cytosol)
   Genes: CJE1_RS01710 or CJE1_RS07920

64. 8-methyl-trans-non-2-enoyl-ACPNAD+ oxidoreductase (A-specific), EC 1.3.1.9
   8-methyl-trans-non-2-enoyl-ACP + H+ + NADH => 8-methyl-nonanoyl-ACP + NAD+  (cytosol)
   Genes: CJE1_RS03490

65. 8-methyl-nonanoyl-ACPmalonyl-[acyl-carrier-protein] C-acyltransferase (decarboxylating), EC 2.3.1.41
   8-methyl-nonanoyl-ACP + H+ + Malonyl-[acyl-carrier protein] => 10-methyl-3-oxo-undecanoyl-ACP + acyl carrier protein + CO2  (cytosol)
   Genes: (CJE1_RS04035 or CJE1_RS07975) and CJE1_RS01745

66. 10-methyl-3-oxo-undecanoyl-ACPNADP+ oxidoreductase, EC 1.1.1.100
   10-methyl-3-oxo-undecanoyl-ACP + H+ + NADPH <=> 10-methyl-3-hydroxy-undecanoyl-ACP + NADP+  (cytosol)
   Genes: CJE1_RS01710 or CJE1_RS07920

67. beta-ketoacyl-ACP synthase, EC 2.3.1.41
   Acetyl-ACP + H+ + Malonyl-[acyl-carrier protein] => acyl carrier protein + Acetoacetyl-ACP + CO2  (cytosol)
   Genes: (CJE1_RS04035 or CJE1_RS07975) and CJE1_RS01745

68. 3-oxoacyl-[acyl-carrier-protein] reductase (n-C4:0), EC 1.1.1.100
   Acetoacetyl-ACP + H+ + NADPH <=> (3R)-3-Hydroxyacyl-[acyl-carrier protein] + NADP+  (cytosol)
   Genes: (CJE1_RS01710 or CJE1_RS07920) or WP_002855091.1

69. 3-hydroxyacyl-[acyl-carrier-protein] dehydratase (n-C4:0), EC 4.2.1.59
   (3R)-3-Hydroxyacyl-[acyl-carrier protein] => But-2-enoyl-[acyl-carrier protein] + H2O  (cytosol)

70. enoyl-[acyl-carrier-protein] reductase (NADH) (n-C4:0), EC 1.3.1.9
   But-2-enoyl-[acyl-carrier protein] + H+ + NADH => Butyryl-ACP (n-C4:0ACP) + NAD+  (cytosol)
   Genes: CJE1_RS03490

71. 3-oxoacyl-[acyl-carrier-protein] synthase (n-C6:0), EC 2.3.1.41
   Butyryl-ACP (n-C4:0ACP) + H+ + Malonyl-[acyl-carrier protein] => 3-Oxohexanoyl-[acyl-carrier protein] + acyl carrier protein + CO2  (cytosol)
   Genes: (CJE1_RS07975 or CJE1_RS04035) and CJE1_RS01745

72. 3-oxoacyl-[acyl-carrier-protein] reductase (n-C6:0), EC 1.1.1.100
   3-Oxohexanoyl-[acyl-carrier protein] + H+ + NADPH <=> (R)-3-Hydroxyhexanoyl-[acyl-carrier protein] + NADP+  (cytosol)
   Genes: (CJE1_RS07920 or CJE1_RS01710) or WP_002855091.1

73. 3-hydroxyacyl-[acyl-carrier-protein] dehydratase (n-C6:0), EC 4.2.1.59
   (R)-3-Hydroxyhexanoyl-[acyl-carrier protein] => H2O + trans-Hex-2-enoyl-[acyl-carrier protein]  (cytosol)

74. enoyl-[acyl-carrier-protein] reductase (NADH) (n-C6:0), EC 1.3.1.9
   H+ + NADH + trans-Hex-2-enoyl-[acyl-carrier protein] => Hexanoyl-ACP (n-C6:0ACP) + NAD+  (cytosol)
   Genes: CJE1_RS03490

75. 3-oxoacyl-[acyl-carrier-protein] synthase (n-C8:0), EC 2.3.1.41
   H+ + Hexanoyl-ACP (n-C6:0ACP) + Malonyl-[acyl-carrier protein] => 3-Oxooctanoyl-[acyl-carrier protein] + acyl carrier protein + CO2  (cytosol)
   Genes: (CJE1_RS04035 or CJE1_RS07975) and CJE1_RS01745

76. 3-oxoacyl-[acyl-carrier-protein] reductase (n-C8:0), EC 1.1.1.100
   3-Oxooctanoyl-[acyl-carrier protein] + H+ + NADPH <=> (R)-3-Hydroxyoctanoyl-[acyl-carrier protein] + NADP+  (cytosol)
   Genes: (CJE1_RS07920 or CJE1_RS01710) or WP_002855091.1

77. 3-hydroxyacyl-[acyl-carrier-protein] dehydratase (n-C8:0), EC 4.2.1.59
   (R)-3-Hydroxyoctanoyl-[acyl-carrier protein] => H2O + trans-Oct-2-enoyl-[acyl-carrier protein]  (cytosol)

78. enoyl-[acyl-carrier-protein] reductase (NADH) (n-C8:0), EC 1.3.1.9
   H+ + NADH + trans-Oct-2-enoyl-[acyl-carrier protein] => NAD+ + Octanoyl-ACP (n-C8:0ACP)  (cytosol)
   Genes: CJE1_RS03490

79. 3-oxoacyl-[acyl-carrier-protein] synthase (n-C10:0), EC 2.3.1.41
   H+ + Malonyl-[acyl-carrier protein] + Octanoyl-ACP (n-C8:0ACP) => 3-Oxodecanoyl-[acyl-carrier protein] + acyl carrier protein + CO2  (cytosol)
   Genes: CJE1_RS01745 and (CJE1_RS04035 or CJE1_RS07975)

80. 3-oxoacyl-[acyl-carrier-protein] reductase (n-C10:0), EC 1.1.1.100
   3-Oxodecanoyl-[acyl-carrier protein] + H+ + NADPH <=> (R)-3-Hydroxydecanoyl-[acyl-carrier protein] + NADP+  (cytosol)
   Genes: (CJE1_RS07920 or CJE1_RS01710) or WP_002855091.1

81. 3-hydroxyacyl-[acyl-carrier-protein] dehydratase (n-C10:0), EC 4.2.1.59
   (R)-3-Hydroxydecanoyl-[acyl-carrier protein] => H2O + trans-Dec-2-enoyl-[acyl-carrier protein]  (cytosol)

82. enoyl-[acyl-carrier-protein] reductase (NADH) (n-C10:0), EC 1.3.1.9
   H+ + NADH + trans-Dec-2-enoyl-[acyl-carrier protein] => Decanoyl-ACP (n-C10:0ACP) + NAD+  (cytosol)
   Genes: CJE1_RS03490

83. 3-oxoacyl-[acyl-carrier-protein] synthase (n-C12:0), EC 2.3.1.41
   Decanoyl-ACP (n-C10:0ACP) + H+ + Malonyl-[acyl-carrier protein] => 3-Oxododecanoyl-[acyl-carrier protein] + acyl carrier protein + CO2  (cytosol)
   Genes: CJE1_RS01745 and (CJE1_RS04035 or CJE1_RS07975)

84. 3-oxoacyl-[acyl-carrier-protein] reductase (n-C12:0), EC 1.1.1.100
   3-Oxododecanoyl-[acyl-carrier protein] + H+ + NADPH <=> (R)-3-Hydroxydodecanoyl-[acyl-carrier protein] + NADP+  (cytosol)
   Genes: (CJE1_RS01710 or CJE1_RS07920) or WP_002855091.1

85. 3-hydroxyacyl-[acyl-carrier-protein] dehydratase (n-C12:0), EC 4.2.1.59
   (R)-3-Hydroxydodecanoyl-[acyl-carrier protein] => H2O + trans-Dodec-2-enoyl-[acyl-carrier protein]  (cytosol)

86. enoyl-[acyl-carrier-protein] reductase (NADH) (n-C12:0), EC 1.3.1.9
   H+ + NADH + trans-Dodec-2-enoyl-[acyl-carrier protein] => Dodecanoyl-ACP (n-C12:0ACP) + NAD+  (cytosol)
   Genes: CJE1_RS03490

87. 3-oxoacyl-[acyl-carrier-protein] synthase (n-C14:0), EC 2.3.1.41
   Dodecanoyl-ACP (n-C12:0ACP) + H+ + Malonyl-[acyl-carrier protein] => 3-Oxotetradecanoyl-[acyl-carrier protein] + acyl carrier protein + CO2  (cytosol)
   Genes: CJE1_RS01745 and (CJE1_RS07975 or CJE1_RS04035)

88. 3-oxoacyl-[acyl-carrier-protein] reductase (n-C14:0), EC 1.1.1.100
   3-Oxotetradecanoyl-[acyl-carrier protein] + H+ + NADPH <=> (R)-3-Hydroxytetradecanoyl-[acyl-carrier protein] + NADP+  (cytosol)
   Genes: (CJE1_RS07920 or CJE1_RS01710) or WP_002855091.1

89. 3-hydroxyacyl-[acyl-carrier-protein] dehydratase (n-C14:0), EC 4.2.1.59
   (R)-3-Hydroxytetradecanoyl-[acyl-carrier protein] => H2O + trans-Tetradec-2-enoyl-[acyl-carrier protein]  (cytosol)

90. enoyl-[acyl-carrier-protein] reductase (NADH) (n-C14:0), EC 1.3.1.9
   H+ + NADH + trans-Tetradec-2-enoyl-[acyl-carrier protein] => Myristoyl-ACP (n-C14:0ACP) + NAD+  (cytosol)
   Genes: CJE1_RS03490

91. 3-oxoacyl-[acyl-carrier-protein] synthase (n-C16:0), EC 2.3.1.41
   H+ + Malonyl-[acyl-carrier protein] + Myristoyl-ACP (n-C14:0ACP) => 3-Oxohexadecanoyl-[acyl-carrier protein] + acyl carrier protein + CO2  (cytosol)
   Genes: CJE1_RS01745 and (CJE1_RS04035 or CJE1_RS07975)

92. 3-oxoacyl-[acyl-carrier-protein] reductase (n-C16:0), EC 1.1.1.100
   3-Oxohexadecanoyl-[acyl-carrier protein] + H+ + NADPH <=> R-3-hydroxypalmitoyl-[acyl-carrier protein] + NADP+  (cytosol)
   Genes: (CJE1_RS01710 or CJE1_RS07920) or WP_002855091.1

93. 3-hydroxyacyl-[acyl-carrier-protein] dehydratase (n-C16:0), EC 4.2.1.59
   R-3-hydroxypalmitoyl-[acyl-carrier protein] => H2O + trans-Hexadec-2-enoyl-[acyl-carrier protein]  (cytosol)

94. enoyl-[acyl-carrier-protein] reductase (NADH) (n-C16:0), EC 1.3.1.9
   H+ + NADH + trans-Hexadec-2-enoyl-[acyl-carrier protein] => NAD+ + Palmitoyl-ACP (n-C16:0ACP)  (cytosol)
   Genes: CJE1_RS03490

95. 3-oxoacyl-[acyl-carrier-protein] synthase (n-C18:0), EC 2.3.1.41
   H+ + Malonyl-[acyl-carrier protein] + Palmitoyl-ACP (n-C16:0ACP) => 3-Oxooctadecanoyl-[acyl-carrier protein] + acyl carrier protein + CO2  (cytosol)
   Genes: CJE1_RS01745 and (CJE1_RS04035 or CJE1_RS07975)

96. 3-oxoacyl-[acyl-carrier-protein] reductase (n-C18:0), EC 1.1.1.100
   3-Oxooctadecanoyl-[acyl-carrier protein] + H+ + NADPH <=> (R)-3-Hydroxyoctadecanoyl-[acyl-carrier protein] + NADP+  (cytosol)
   Genes: CJE1_RS07920 or CJE1_RS01710

97. 3-hydroxyacyl-[acyl-carrier-protein] dehydratase (n-C18:0), EC 4.2.1.59
   (R)-3-Hydroxyoctadecanoyl-[acyl-carrier protein] => H2O + trans-octadec-2-enoyl-[acyl-carrier protein]  (cytosol)

98. enoyl-[acyl-carrier-protein] reductase (NADH) (n-C18:0), EC 1.3.1.9
   H+ + NADH + trans-octadec-2-enoyl-[acyl-carrier protein] => NAD+ + Octadecanoyl-ACP (n-C18:0ACP)  (cytosol)
   Genes: CJE1_RS03490

99. Fatty Acid Synthase Polyunsaturated Fatty Acid Biosynthesis, EC 2.3.1.85
   3-Oxostearoyl-ACP + H+ + NADPH => 3-Hydroxystearoyl-ACP + NADP+  (cytosol)
   Genes: WP_002855091.1

Genes: CJE1_RS07920, CJE1_RS01710, WP_002855091.1, CJE1_RS01745, CJE1_RS04035, CJE1_RS07975, CJE1_RS03490